Allomuricauda_algicola (AuReMe/HoloInteract): L-lysine biosynthesis III
Organism: Flagellimonas algicola
6 reactions and 10 genes.

reaction | equation | compartment | EC | gene rule | PMID
aspartate-semialdehyde dehydrogenase | L-aspartate 4-semialdehyde + phosphate + NADP+ ⇌ L-aspartyl-4-phosphate + NADPH + H+ | cytosol | - | FGG15_RS13475 | -
bifunctional aspartate kinase/homoserine dehydrogenase I | L-aspartate + ATP → L-aspartyl-4-phosphate + ADP | cytosol | - | (FGG15_RS17270) or (FGG15_RS10970) or (FGG15_RS11045) or (FGG15_RS00620) | -
diaminopimelate decarboxylase | meso-diaminopimelate + H+ → L-lysine + CO2 | cytosol | - | FGG15_RS06600 | -
dihydrodipicolinate synthase family protein | pyruvate + L-aspartate 4-semialdehyde → (2S,4S)-4-hydroxy-2,3,4,5-tetrahydrodipicolinate + H2O + H+ | cytosol | - | (FGG15_RS04525) or (FGG15_RS18025) or (FGG15_RS01695) | -
4-hydroxy-tetrahydrodipicolinate reductase | (2S,4S)-4-hydroxy-2,3,4,5-tetrahydrodipicolinate + NAD(P)H + H+ → (S)-2,3,4,5-tetrahydrodipicolinate + NAD(P)+ + H2O | cytosol | - | FGG15_RS05935 | -
rxn03012 | H+ + (S)-2,3,4,5-tetrahydrodipicolinate + H2O ⇌ L-α-amino-ε-keto-pimelate | cytosol | - | - | -

Genes: FGG15_RS13475, FGG15_RS17270, FGG15_RS10970, FGG15_RS11045, FGG15_RS00620, FGG15_RS06600, FGG15_RS04525, FGG15_RS18025, FGG15_RS01695, FGG15_RS05935